Purine metabolism in Lactobacillus jensenii
Subsystem of Lactobacillus jensenii IM18-3 (Tjmoutinho/Lactobacillus), a genome-scale metabolic model of Lactobacillus jensenii. It holds 38 reactions and 24 genes.
The model file names no subsystems; reactions are grouped by the subsystem or pathway that their identifiers have in BiGG, VMH, KEGG or MetaCyc, so a group may be only a fragment of its pathway.

reaction | equation | compartment | EC | gene rule | PMID
rxn00062_c: ATP phosphohydrolase (protein-secreting) | H2O + ATP => ADP + Phosphate + H+ | cytosol | 3.6.1.15, 3.6.1.3, 3.6.1.5 | 1434654_._3_._peg_._406 | -
rxn00242_c: guanosine-3',5'-bis(diphosphate) 3'-diphosphohydrolase | H2O + Guanosine 3',5'-bis(diphosphate) => PPi + GDP | cytosol | 3.1.7.2 | 1434654_._3_._peg_._1724 | -
rxn00097_c: ATP:AMP phosphotransferase | ATP + AMP + H+ <=> 2 ADP | cytosol | 2.7.4.3 | 1434654_._3_._peg_._465 | -
rxn05234_c: 2'-Deoxyguanosine 5'-triphosphate:oxydized-thioredoxin 2'-oxidoreductase | GTP + trdrd => H2O + dGTP + trdox | cytosol | 1.17.4.2 | 1434654_._3_._peg_._1359 | -
rxn01353_c: ATP:dGDP phosphotransferase | ATP + dGDP <=> ADP + dGTP | cytosol | 2.7.4.6 | 1434654_._3_._peg_._403 | -
rxn04457_c: rxn04457 | 5-Hydroxy-2-oxo-4-ureido-2,5-dihydro-1H-imidazole-5-carboxylate => CO2 + (R)-Allantoin | cytosol | - | - | -
rxn01444_c: ATP:deoxyguanosine 5'-phosphotransferase | ATP + Deoxyguanosine <=> ADP + H+ + dGMP | cytosol | 2.7.1.113 | ((1434654_._3_._peg_._798 or 1434654_._3_._peg_._799) and (1434654_._3_._peg_._798 or 1434654_._3_._peg_._799)) or (1434654_._3_._peg_._798 or 1434654_._3_._peg_._799) | -
rxn01509_c: ATP:(d)GMP phosphotransferase | ATP + H+ + dGMP <=> ADP + dGDP | cytosol | 2.7.4.12, 2.7.4.8 | 1434654_._3_._peg_._266 or 1434654_._3_._peg_._266 | -
rxn00927_c: Adenosine ribohydrolase | H2O + Adenosine <=> D-Ribose + Adenine | cytosol | 3.2.2.1, 3.2.2.7, 3.2.2.8 | 1434654_._3_._peg_._175 or 1434654_._3_._peg_._884 | -
rxn01545_c: Xanthosine ribohydrolase | H2O + Xanthosine <=> D-Ribose + XAN | cytosol | 3.2.2.1, 3.2.2.8 | 1434654_._3_._peg_._175 or 1434654_._3_._peg_._884 | -
rxn01299_c: Inosine ribohydrolase | H2O + Inosine <=> D-Ribose + HYXN | cytosol | 3.2.2.1, 3.2.2.2, 3.2.2.8 | 1434654_._3_._peg_._175 or 1434654_._3_._peg_._884 | -
rxn01226_c: Guanosine ribohydrolase | H2O + Guanosine <=> D-Ribose + Guanine | cytosol | 3.2.2.1, 3.2.2.8 | 1434654_._3_._peg_._175 or 1434654_._3_._peg_._884 | -
rxn00915_c: GMP:diphosphate 5-phospho-alpha-D-ribosyltransferase | PRPP + Guanine => PPi + H+ + GMP | cytosol | 2.4.2.22, 2.4.2.7, 2.4.2.8 | 1434654_._3_._peg_._938 | -
rxn00837_c: inosine-5'-phosphate:NADP+ oxidoreductase (aminating) | NADPH + 2 H+ + GMP => NADP + NH3 + IMP | cytosol | 1.6.6.8, 1.7.1.7 | 1434654_._3_._peg_._1509 | -
rxn00838_c: IMP:L-aspartate ligase (GDP-forming) | GTP + L-Aspartate + IMP => Phosphate + GDP + 2 H+ + Adenylosuccinate | cytosol | 6.3.4.4 | 1434654_._3_._peg_._1510 | -
rxn00800_c: N6-(1,2-dicarboxyethyl)AMP AMP-lyase (fumarate-forming) | Adenylosuccinate <=> AMP + Fumarate | cytosol | 4.3.2.2 | 1434654_._3_._peg_._1511 or 1434654_._3_._peg_._1511 | -
rxn03136_c: 1-(5'-Phosphoribosyl)-5-amino-4-(N-succinocarboxamide)-imidazole AMP-lyase | SAICAR <=> H+ + Fumarate + AICAR | cytosol | 4.3.2.2 | 1434654_._3_._peg_._1511 or 1434654_._3_._peg_._1511 | -
rxn00834_c: IMP:NAD+ oxidoreductase | H2O + NAD + IMP <=> NADH + H+ + XMP | cytosol | 1.1.1.205 | 1434654_._3_._peg_._1408 | -
rxn00917_c: Xanthosine-5'-phosphate:L-glutamine amido-ligase (AMP-forming) | H2O + ATP + L-Glutamine + XMP => PPi + AMP + L-Glutamate + 3 H+ + GMP | cytosol | 6.3.5.2 | - | -
rxn00239_c: ATP:GMP phosphotransferase | ATP + H+ + GMP <=> ADP + GDP | cytosol | 2.7.4.8 | 1434654_._3_._peg_._266 or 1434654_._3_._peg_._266 | -
rxn01225_c: Guanine aminohydrolase | H2O + H+ + Guanine => NH3 + XAN | cytosol | 3.5.4.3 | 1434654_._3_._peg_._1407 | -
rxn01544_c: XMP:pyrophosphate phosphoribosyltransferase | PRPP + XAN => PPi + H+ + XMP | cytosol | 2.4.2.22, 2.4.2.8 | 1434654_._3_._peg_._938 or 1434654_._3_._peg_._183 | -
rxn00836_c: IMP:diphosphate phospho-D-ribosyltransferase | PRPP + HYXN => PPi + H+ + IMP | cytosol | 2.4.2.8 | 1434654_._3_._peg_._938 | -
rxn00139_c: AMP:diphosphate phospho-D-ribosyltransferase | PRPP + Adenine => PPi + AMP + H+ | cytosol | 2.4.2.7, 2.4.2.8 | 1434654_._3_._peg_._1569 | -
rxn00237_c: ATP:GDP phosphotransferase | ATP + GDP <=> ADP + GTP | cytosol | 2.7.4.6 | 1434654_._3_._peg_._403 | -
rxn00515_c: ATP:IDP phosphotransferase | ATP + IDP <=> ADP + ITP | cytosol | 2.7.4.6 | 1434654_._3_._peg_._403 | -
rxn00775_c: ADPribose ribophosphohydrolase | H2O + ADPribose => AMP + 2 H+ + ribose-5-phosphate | cytosol | 3.6.1.-, 3.6.1.13, 3.6.1.21 | 1434654_._3_._peg_._306 | -
rxn01508_c: ATP:deoxyadenosine 5'-phosphotransferase | ATP + Deoxyadenosine <=> ADP + H+ + dAMP | cytosol | 2.7.1.76 | (1434654_._3_._peg_._798 or 1434654_._3_._peg_._799) and (1434654_._3_._peg_._798 or 1434654_._3_._peg_._799) | -
rxn01127_c: ATP:dAMP phosphotransferase | ATP + H+ + dAMP <=> ADP + dADP | cytosol | 2.7.4.11, 2.7.4.3 | 1434654_._3_._peg_._465 | -
rxn00839_c: ATP:dADP phosphotransferase | ATP + dADP <=> ADP + dATP | cytosol | 2.7.4.6 | 1434654_._3_._peg_._403 | -
rxn00303_c: ATP:GTP 3'-diphosphotransferase | ATP + GTP <=> AMP + 2 H+ + Guanosine 5'-triphosphate,3'-diphosphate | cytosol | 2.7.6.5 | 1434654_._3_._peg_._1724 or (1434654_._3_._peg_._407 or 1434654_._3_._peg_._979) | -
rxn00065_c: ATP diphosphate-lyase (cyclizing; 3',5'-cyclic-AMP-forming) | ATP => PPi + H+ + cAMP | cytosol | 4.6.1.1 | 1434654_._3_._peg_._978 or 1434654_._3_._peg_._978 | -
rxn02521_c: 2',3'-Cyclic AMP 3'-nucleotidohydrolase | H2O + 2',3'-Cyclic AMP => H+ + 3'-AMP | cytosol | 3.1.4.16 | 1434654_._3_._peg_._894 | -
rxn03483_c: 2',3'-Cyclic GMP 3'-nucleotidohydrolase | H2O + 2',3'-Cyclic GMP => H+ + Gp | cytosol | 3.1.4.16 | 1434654_._3_._peg_._894 | -
rxn00114_c: ATP:carbamate phosphotransferase | ATP + CO2 + NH3 <=> ADP + 2 H+ + Carbamoylphosphate | cytosol | 2.7.2.2 | 1434654_._3_._peg_._1497 | -
rxn01858_c: Deoxyadenosine aminohydrolase | H2O + H+ + Deoxyadenosine => NH3 + Deoxyinosine | cytosol | 3.5.4.4 | 1434654_._3_._peg_._1407 | -
rxn01137_c: Adenosine aminohydrolase | H2O + H+ + Adenosine => NH3 + Inosine | cytosol | 3.5.4.4 | 1434654_._3_._peg_._1407 | -
rxn05232_c: 2'-Deoxyadenosine 5'-triphosphate:oxydized-thioredoxin 2'-oxidoreductase | ATP + trdrd => H2O + dATP + trdox | cytosol | 1.17.4.2 | 1434654_._3_._peg_._1359 | -